One subsystem of bin49.mdl (vicru93/Community-scale-metabolic-modelling-in-AD), a genome-scale metabolic model of an organism or community that the file does not name: 7 reactions and 10 genes.
The model file names no subsystems; reactions are grouped by the subsystem or pathway that their identifiers have in BiGG, VMH, KEGG or MetaCyc, so a group may be only a fragment of its pathway.

reaction | equation | compartment | EC | gene rule | PMID
ATP:D-ribose 5-phosphotransferase | ATP + D-Ribose -> ADP + H+ + ribose-5-phosphate | cytosol | 2.7.1.15 | bin49.fa_assembly.RAST.CDS.330 and bin49.fa_assembly.RAST.CDS.330_mRNA | -
D-ribose-5-phosphate aldose-ketose-isomerase | ribose-5-phosphate <-> D-Ribulose5-phosphate | cytosol | 5.3.1.6 | bin49.fa_assembly.RAST.CDS.351 and bin49.fa_assembly.RAST.CDS.351_mRNA | -
D-Ribulose-5-phosphate 3-epimerase | D-Ribulose5-phosphate <-> D-Xylulose5-phosphate | cytosol | 5.1.3.1 | bin49.fa_assembly.RAST.CDS.602 and bin49.fa_assembly.RAST.CDS.602_mRNA | -
Sedoheptulose-7-phosphate:D-glyceraldehyde-3-phosphate glycolaldehyde transferase | Glyceraldehyde3-phosphate + Sedoheptulose7-phosphate <-> ribose-5-phosphate + D-Xylulose5-phosphate | cytosol | 2.2.1.1 | (bin49.fa_assembly.RAST.CDS.270_mRNA and bin49.fa_assembly.RAST.CDS.270) or (bin49.fa_assembly.RAST.CDS.271_mRNA and bin49.fa_assembly.RAST.CDS.271) | -
ATP:D-ribose-5-phosphate diphosphotransferase | ATP + ribose-5-phosphate -> AMP + H+ + PRPP | cytosol | 2.7.6.1 | - | -
Deoxyribokinase | ADP + H+ + deoxyribose-5-phosphate <-> ATP + Thyminose | cytosol | 2.7.1.15 | bin49.fa_assembly.RAST.CDS.330 and bin49.fa_assembly.RAST.CDS.330_mRNA | -
sedoheptulose-7-phosphate:D-glyceraldehyde-3-phosphate glyceronetransferase | D-fructose-6-phosphate + D-Erythrose4-phosphate -> Glyceraldehyde3-phosphate + Sedoheptulose7-phosphate | cytosol | 2.2.1.2 | - | -

Subsystem: Pentose phosphate pathway